Reactions with no subsystem in Escherichia coli O44:H18 (strain 042 / EAEC) (part 1 of 6)
Subsystem of Path2Models BMID000000142454, a genome-scale metabolic model of Escherichia coli O44:H18 (strain 042 / EAEC). It holds 937 reactions and 777 genes.

1. R07462, EC 2.7.7.73
   C15814 ⇌ C15815  (intracellular)
   Genes: EC042_4359

2. R07465
   2-iminoacetate + C15815 + L-tyrosine zwitterion ⇌ 4-methyl-5-(2-phosphonatooxyethyl)thiazole(2-)  (intracellular)
   Genes: EC042_4358

3. R07464
   4-methyl-5-(2-phosphonatooxyethyl)thiazole(2-) ⇌ C15815 + 1-deoxy-D-xylulose 5-phosphate(2-) + L-tyrosine zwitterion  (intracellular)
   Genes: EC042_4358 or EC042_4357

4. MNXR24802_i, EC 2.8.1.10
   2-iminoacetate + 1-deoxy-D-xylulose 5-phosphate(2-) + a thiocarboxy-adenylated-[ThiS-Protein] ⇌ a ThiS sulfur-carrier protein + 2 H2O + (R,Z)- 2-(2-carboxy-4-methylthiazol-5(2H)-ylidene)ethyl phosphate  (intracellular)

5. MNXR24017_i, EC 2.7.7.73
   diphosphate(3-) + a carboxy-adenylated-[ThiS sulfur-carrier protein] ⇌ a ThiS sulfur-carrier protein + ATP  (intracellular)

6. MNXR62641_i, EC 2.5.1.3
   2 H(+) + 2-Methyl-4-amino-5-hydroxymethylpyrimidine diphosphate + (R,Z)- 2-(2-carboxy-4-methylthiazol-5(2H)-ylidene)ethyl phosphate ⇌ diphosphate(3-) + CO(2) + thiamine(1+) monophosphate(2-)  (intracellular)
   Genes: MetaCyc_GCV7_4426_MONOMER

7. pyruvate:NAD+ 2-oxidoreductase (CoA-acetylating), EC 1.2.1.-, 1.2.1.51, 1.2.4.1, 1.8.1.4, 2.3.1.12
   CoA + pyruvate + NAD(+) ⇌ NADH(2-) + CO(2) + acetyl-CoA(4-)  (intracellular)
   Genes: EC042_0113 or EC042_0114 or EC042_0115 or EC042_0912 or EC042_0993 or EC042_3406 or EC042_4326

8. Acetyl-CoA:carbon-dioxide ligase (ADP-forming), EC 6.4.1.2
   acetyl-CoA(4-) + Carboxybiotin-carboxyl-carrier protein ⇌ malonyl-CoA(5-) + Holo-[carboxylase]  (intracellular)
   Genes: EC042_0183 or EC042_2557 or EC042_3538 or EC042_3539

9. biotin-carboxyl-carrier-protein:carbon-dioxide ligase (ADP-forming), EC 6.3.4.14
   ATP + bicarbonate + Holo-[carboxylase] ⇌ Carboxybiotin-carboxyl-carrier protein + ADP + phosphate  (intracellular)
   Genes: EC042_3539 or EC042_0183 or EC042_2557 or EC042_3538

10. MNXR62627_i, EC 2.3.1.16
   CoA + 3-oxohexanoyl-CoA ⇌ acetyl-CoA(4-) + butanoyl-CoA  (intracellular)
   Genes: MetaCyc_GCV7_2606_MONOMER or MetaCyc_GCV7_4280_MONOMER

11. MNXR22325_i, EC 2.3.1.16
   CoA + 3,22-dioxochol-4-en-24-oyl-CoA ⇌ acetyl-CoA(4-) + 3-oxo-23,24-bisnorchol-4-en-22-oyl-CoA  (intracellular)
   Genes: MetaCyc_GCV7_2606_MONOMER or MetaCyc_GCV7_4280_MONOMER

12. MNXR61995_i, EC 2.3.1.16
   CoA + 3-oxo-fatty acyl-CoA(4-) ⇌ acetyl-CoA(4-) + a 2,3,4-saturated fatty acyl CoA  (intracellular)
   Genes: MetaCyc_GCV7_2606_MONOMER or MetaCyc_GCV7_4280_MONOMER

13. MNXR64197_i, EC 3.1.2.2
   H2O + a 2,3,4-saturated fatty acyl CoA ⇌ H(+) + CoA + a 2,3,4-saturated fatty acid  (intracellular)
   Genes: MetaCyc_GCV7_544_MONOMER

14. MNXR61858_i, EC 6.2.1.3
   diphosphate(3-) + AMP + a 2,3,4-saturated fatty acyl CoA ⇌ CoA + ATP + a 2,3,4-saturated fatty acid  (intracellular)
   Genes: MetaCyc_GCV7_2822_MONOMER or MetaCyc_GCV7_1983_MONOMER

15. MNXR64144_i, EC 1.2.1.-
   H2O + fatty aldehyde + NAD(+) ⇌ 2 H(+) + NADH(2-) + a 2,3,4-saturated fatty acid  (intracellular)

16. 2-Oxoglutarate dehydrogenase complex, EC 1.2.1.52, 1.2.4.2, 1.8.1.4, 2.3.1.61
   CoA + 2-oxoglutarate + NAD(+) ⇌ NADH(2-) + CO(2) + succinyl-CoA(5-)  (intracellular)
   Genes: EC042_0115 or EC042_0743 or EC042_0744

17. 2-oxoglutarate:[dihydrolipoyllysine-residue succinyltransferase]-lipoyllysine 2-oxidoreductase (decarboxylating, acceptor-succinylating), EC 1.2.4.2
   2 H(+) + 2-oxoglutarate + Enzyme N6-(lipoyl)lysine ⇌ CO(2) + [Dihydrolipoyllysine-residue succinyltransferase] S-succinyldihydrolipoyllysine  (intracellular)
   Genes: EC042_0115 or EC042_0743 or EC042_0744

18. R09094
   H(+) + formate ⇌ CO(2) + H2  (intracellular)
   Genes: EC042_1604 or EC042_1607 or EC042_1608 or EC042_4266 or EC042_4267 or EC042_4268 or EC042_4450 or MetaCyc_GCV7_2952_MONOMER or MetaCyc_GCV7_2954_MONOMER or MetaCyc_GCV7_2955_MONOMER or MetaCyc_GCV7_2956_MONOMER

19. RXN-13158.c, EC 1.1.1.85
   NAD(+) + (2R,3S)-3-isopropylmalate(2-) ⇌ NADH(2-) + CO(2) + 4-methyl-2-oxopentanoate  (intracellular)
   Genes: EC042_0076 or MetaCyc_GCV7_76_MONOMER

20. MNXR62640_i, EC 2.5.1.3
   2 H(+) + 2-Methyl-4-amino-5-hydroxymethylpyrimidine diphosphate + 2-(2-carboxy-4-methylthiazol-5-yl)ethyl phosphate ⇌ diphosphate(3-) + CO(2) + thiamine(1+) monophosphate(2-)  (intracellular)
   Genes: MetaCyc_GCV7_4426_MONOMER

21. MNXR22886_i, EC 4.1.1.72
   H(+) + 3-methyl-2-oxobutanoate ⇌ CO(2) + isobutyraldehyde  (intracellular)

22. MNXR22890_i, EC 1.1.1.1
   H(+) + NADH(2-) + isobutyraldehyde ⇌ isobutanol + NAD(+)  (intracellular)
   Genes: MetaCyc_GCV7_3338_MONOMER or MetaCyc_GCV7_400_MONOMER or MetaCyc_GCV7_1622_MONOMER or MetaCyc_GCV7_3942_MONOMER

23. L-Histidinol:NAD+ oxidoreductase, EC 1.1.1.23
   3 H(+) + 2 NADH(2-) + L-histidine zwitterion ⇌ L-histidinol(1+) + H2O + 2 NAD(+)  (intracellular)
   Genes: EC042_2263 or MetaCyc_GCV7_2293_MONOMER

24. MNXR62107_i, EC 1.8.1.-
   H2O + NAD(+) + a primary alcohol ⇌ H(+) + NADH(2-) + alkyl hydroperoxide  (intracellular)
   Genes: MetaCyc_GCV7_643_MONOMER

25. MNXR57437_i, EC 1.11.2.3
   A + alkyl hydroperoxide ⇌ 2 a primary alcohol  (intracellular)
   Genes: MetaCyc_GCV7_1104_MONOMER or MetaCyc_GCV7_2671_MONOMER

26. Acetic-ester acetylhydrolase, EC 3.1.1.6
   H2O + acetyl ester ⇌ H(+) + acetate + a primary alcohol  (intracellular)
   Genes: MetaCyc_GCV7_518_MONOMER

27. MNXR61891_i, EC 3.2.1.31
   acceptor beta-D-glucuronoside + H2O ⇌ a primary alcohol + D-glucuronate  (intracellular)
   Genes: MetaCyc_GCV7_1797_MONOMER

28. Glycerophosphodiester glycerophosphohydrolase, EC 3.1.4.46
   H2O + glycerol 1-phosphodiester ⇌ H(+) + sn-glycerol 3-phosphate(2-) + a primary alcohol  (intracellular)
   Genes: MetaCyc_GCV7_2507_MONOMER or MetaCyc_GCV7_3753_MONOMER

29. Carboxylic-ester hydrolase, EC 3.1.1.1
   H(+) + fatty acid anion + a primary alcohol ⇌ carboxylic ester + H2O  (intracellular)
   Genes: MetaCyc_GCV7_3717_MONOMER

30. phosphate-monoester phosphohydrolase, EC 3.1.3.1, 3.1.3.2
   a primary alcohol + phosphate ⇌ phosphate monoester (0) + H2O  (intracellular)
   Genes: MetaCyc_GCV7_423_MONOMER or MetaCyc_GCV7_4494_MONOMER

31. MNXR37386_i, EC 1.1.2.7
   2 an oxidized cytochrome cL + a primary alcohol ⇌ 2 a reduced cytochrome cL + aldehyde  (intracellular)
   Genes: MetaCyc_GCV7_3338_MONOMER

32. aldehyde:NADP+ oxidoreductase, EC 1.2.1.4, 1.2.1.5
   H2O + aldehyde + NADP(+) ⇌ 2 H(+) + NADPH + fatty acid anion  (intracellular)
   Genes: MetaCyc_GCV7_1668_MONOMER or MetaCyc_GCV7_3940_MONOMER

33. Acyl-CoA hydrolase, EC 3.1.2.18, 3.1.2.19, 3.1.2.20
   H2O + acyl-CoA ⇌ H(+) + CoA + fatty acid anion  (intracellular)
   Genes: MetaCyc_GCV7_495_MONOMER

34. Acyl phosphate phosphohydrolase, EC 3.6.1.7
   H(+) + fatty acid anion + phosphate ⇌ acyl monophosphate + H2O  (intracellular)
   Genes: MetaCyc_GCV7_1062_MONOMER

35. aldehyde:ferredoxin oxidoreductase, EC 1.2.7.5
   3 H(+) + 2 reduced ferredoxin + fatty acid anion ⇌ 2 oxidized ferredoxin + H2O + aldehyde  (intracellular)
   Genes: MetaCyc_GCV7_1854_MONOMER

36. MNXR37387_i, EC 1.1.2.8
   a primary alcohol + 2 an oxidized cytochrome c550 ⇌ aldehyde + 2 a reduced cytochrome c550  (intracellular)
   Genes: MetaCyc_GCV7_3338_MONOMER

37. alcohol:azurin oxidoreductase, EC 1.1.9.1
   a primary alcohol + an oxidized azurin ⇌ aldehyde + a reduced azurin  (intracellular)
   Genes: MetaCyc_GCV7_3338_MONOMER

38. primary_alcohol:NADP+ oxidoreductase, EC 1.1.1.2, 1.1.1.71
   H(+) + aldehyde + NADPH ⇌ NADP(+) + a primary alcohol  (intracellular)
   Genes: MetaCyc_GCV7_3338_MONOMER

39. MNXR61450_i, EC 1.11.1.15
   [protein]-disulfide + H2O + a primary alcohol ⇌ alkyl hydroperoxide + 2 peptidyl-cysteine  (intracellular)
   Genes: MetaCyc_GCV7_642_MONOMER or MetaCyc_GCV7_1625_MONOMER or MetaCyc_GCV7_2713_MONOMER

40. MNXR63926_i, EC 1.11.1.15
   thioredoxin + alkyl hydroperoxide ⇌ thioredoxin disulfide + H2O + a primary alcohol  (intracellular)
   Genes: MetaCyc_GCV7_1453_MONOMER or MetaCyc_GCV7_642_MONOMER or MetaCyc_GCV7_1625_MONOMER or MetaCyc_GCV7_2713_MONOMER

41. O3-acetyl-L-serine:thiosulfate 2-amino-2-carboxyethyltransferase (reducing, L-cysteine-forming), EC 2.5.1.47, 2.5.1.49, 4.2.99.8
   H(+) + thioredoxin + trioxidosulfanidosulfate(1-) + O-acetyl-L-serine zwitterion ⇌ thioredoxin disulfide + acetate + L-cysteine zwitterion + HSO(3)(-)  (intracellular)
   Genes: EC042_2623 or EC042_2630

42. citrate oxaloacetate-lyase (forming acetate from the pro-S carboxymethyl group of citrate), EC 4.1.3.6
   citrate ⇌ acetate + oxaloacetate  (intracellular)
   Genes: EC042_0652 or EC042_0653 or EC042_0653A or EC042_0737 or MetaCyc_GCV7_652_MONOMER

43. MNXR61934_i, EC 3.1.1.6
   H2O + 13-[O(2')-β-D-glucopyranosyl-β-D-glucopyranosyloxy]docosanoate O(6'')-acetate ⇌ H(+) + acetate + 13-[O(2')-β-D-glucopyranosyl-β-D-glucopyranosyloxy]docosanoate  (intracellular)
   Genes: MetaCyc_GCV7_518_MONOMER

44. RXN-13889
   a sophorosyloxyfatty acid 6',6''-diacetate: + H2O ⇌ a sophorosyloxyfatty acid O(6'')-acetate: + acetate + H(+)  (intracellular)
   Genes: MetaCyc_GCV7_518_MONOMER

45. MNXR61935_i, EC 3.1.1.6
   H2O + 13-sophorosyloxydocosanoate 6',6''-diacetate ⇌ H(+) + acetate + 13-[O(2')-β-D-glucopyranosyl-β-D-glucopyranosyloxy]docosanoate O(6'')-acetate  (intracellular)

46. RXN-13890
   a sophorosyloxyfatty acid O(6'')-acetate: + H2O ⇌ a sophorosyloxyfatty acid: + acetate + H(+)  (intracellular)
   Genes: MetaCyc_GCV7_518_MONOMER

47. MNXR20227_i, EC 3.1.2.16
   6 H2O + a [citrate-lyase] (acetyl form) ⇌ 6 acetate + a [citrate-lyase] (thiol form)  (intracellular)

48. MNXR19391_i, EC 2.3.1.49
   S-acetylphosphopantotheine(2-) + a [citrate-lyase] (thiol form) ⇌ D-pantetheine 4'-phosphate + a [citrate-lyase] (acetyl form)  (intracellular)

49. MNXR20224_i, EC 6.2.1.22
   acetate + ATP + a [citrate-lyase] (thiol form) ⇌ diphosphate(3-) + AMP + a [citrate-lyase] (acetyl form)  (intracellular)
   Genes: MetaCyc_GCV7_653_MONOMER

50. MNXR20228_i, EC 4.1.3.34
   oxaloacetate + a [citrate-lyase] (acetyl form) ⇌ a [citrate-lyase] (citryl form)  (intracellular)
   Genes: MetaCyc_GCV7_652_MONOMER or MetaCyc_GCV7_651_MONOMER

51. MNXR20229_i, EC 2.8.3.10
   citrate + a [citrate-lyase] (acetyl form) ⇌ a [citrate-lyase] (citryl form) + acetate  (intracellular)
   Genes: MetaCyc_GCV7_652_MONOMER or MetaCyc_GCV7_650_MONOMER

52. MNXR20754_i, EC 4.99.1.2
   H(+) + phenylmercury acetate ⇌ Hg(2+) + benzene + acetate  (intracellular)

53. Acetyl-CoA:citrate CoA-transferase, EC 2.8.3.10
   citrate + acetyl-CoA(4-) ⇌ (3S)-citryl-CoA(6-) + acetate  (intracellular)
   Genes: MetaCyc_GCV7_650_MONOMER

54. MNXR32316_i, EC 2.1.1.152
   H(+) + S-adenosyl-L-homocysteine + acetate + precorrin-6A ⇌ precorrin-5(8-) + S-adenosyl-L-methionine + H2O  (intracellular)

55. MNXR49860_i, EC 2.8.1.-
   H(+) + S-adenosyl-L-homocysteine + 5'-deoxyadenosine + L-methionine zwitterion + an unsulfurated sulfur acceptor + 2-methylthio-N-6-isopentyl adenosine-37 tRNA ⇌ 2 S-adenosyl-L-methionine + N-6-isopentyl adenosine-37 tRNA + S-sulfanyl-[acceptor]  (intracellular)
   Genes: MetaCyc_GCV7_741_MONOMER

56. MNXR49040_i, EC 2.8.1.6
   H(+) + biotin + 2 5'-deoxyadenosine + 2 L-methionine zwitterion + an unsulfurated sulfur acceptor ⇌ dethiobiotin(1-) + 2 S-adenosyl-L-methionine + S-sulfanyl-[acceptor]  (intracellular)
   Genes: MetaCyc_GCV7_872_MONOMER

57. MNXR49618_i
   an L-cysteine desulfurase + S-sulfanyl-[acceptor] ⇌ an [L-cysteine desulfurase]-S-sulfanyl-L-cysteine + a sulfur acceptor  (intracellular)
   Genes: MetaCyc_GCV7_1860_MONOMER or MetaCyc_GCV7_2766_MONOMER

58. MNXR22265_i
   AMP + an L-cysteine desulfurase + a thiocarboxy-adenylated-[ThiS-Protein] ⇌ an [L-cysteine desulfurase]-S-sulfanyl-L-cysteine + a carboxy-adenylated-[ThiS sulfur-carrier protein]  (intracellular)

59. MNXR24160_i, EC 2.8.1.7
   L-cysteine zwitterion + an L-cysteine desulfurase ⇌ L-alanine zwitterion + an [L-cysteine desulfurase]-S-sulfanyl-L-cysteine  (intracellular)
   Genes: MetaCyc_GCV7_1860_MONOMER or MetaCyc_GCV7_2766_MONOMER

60. MNXR37414_i, EC 2.3.1.47
   H(+) + a pimelyl-[acp] + L-alanine zwitterion ⇌ 8-amino-7-oxononanoic acid zwitterion + CO(2) + holo-[acyl-carrier protein]  (intracellular)
   Genes: MetaCyc_GCV7_873_MONOMER

61. acyl-ACP:sn-glycerol-3-phosphate 1-O-acyltransferase, EC 2.3.1.15
   sn-glycerol 3-phosphate(2-) + acyl-[acyl-carrier protein] ⇌ 1-acyl-sn-glycerol 3-phosphate + holo-[acyl-carrier protein]  (intracellular)
   Genes: MetaCyc_GCV7_4480_MONOMER

62. acyl-ACP:1-acyl-sn-glycerol-3-phosphate 2-O-acyltransferase, EC 2.3.1.51
   a 1,2-diacylglycerol-3-phosphate + holo-[acyl-carrier protein] ⇌ 1-acyl-sn-glycerol 3-phosphate + acyl-[acyl-carrier protein]  (intracellular)
   Genes: MetaCyc_GCV7_3344_MONOMER

63. MNXR63931_i, EC 2.3.1.51
   a 1,2-diacylglycerol-3-phosphate + holo-[acyl-carrier protein] ⇌ 1-acyl-sn-glycerol 3-phosphate + a 2,3,4-saturated fatty acyl-[acp]  (intracellular)

64. MNXR20330_i, EC 1.3.1.9
   H(+) + NADH(2-) + a trans-2-enoyl-[acyl-carrier protein] ⇌ a 2,3,4-saturated fatty acyl-[acp] + NAD(+)  (intracellular)
   Genes: MetaCyc_GCV7_1427_MONOMER

65. MNXR20331_i, EC 1.3.1.10
   H(+) + a trans-2-enoyl-[acyl-carrier protein] + NADPH ⇌ NADP(+) + a 2,3,4-saturated fatty acyl-[acp]  (intracellular)

66. MNXR36837_i, EC 2.3.1.41
   CO(2) + a 3-oxoacyl-[acp] + holo-[acyl-carrier protein] ⇌ a 2,3,4-saturated fatty acyl-[acp] + a malonyl-[acp]  (intracellular)
   Genes: MetaCyc_GCV7_1167_MONOMER or MetaCyc_GCV7_1171_MONOMER or MetaCyc_GCV7_2588_MONOMER

67. MNXR37931_i
   a cis-Δ3-decenoyl-[acp] + a malonyl-[acp] ⇌ a 3-oxo-cis-Δ5-dodecenoyl-[acp] + CO(2) + holo-[acyl-carrier protein]  (intracellular)

68. MNXR24130_i, EC 1.1.1.100
   H(+) + a 3-oxo-cis-Δ5-dodecenoyl-[acp] + NADPH ⇌ a 3R-hydroxy cis Δ5-dodecenoyl-[acp] + NADP(+)  (intracellular)
   Genes: MetaCyc_GCV7_1169_MONOMER

69. MNXR24131_i, EC 4.2.1.59
   a trans-Δ3-cis-Δ5-dodecenoyl-[acp] + H2O ⇌ a 3R-hydroxy cis Δ5-dodecenoyl-[acp]  (intracellular)

70. MNXR62701_i
   H(+) + NADPH + selenodiglutathione(2-) ⇌ H(+) + NADP(+) + glutathione + glutathioselenol(1-)  (intracellular)

71. MNXR62703_i
   H(+) + NADPH + glutathioselenol(1-) ⇌ NADP(+) + glutathione + hydrogen selenide  (intracellular)

72. MNXR62674_i, EC 1.8.4.9
   3 H(+) + selenous acid + AMP + glutathione disulfide(2-) ⇌ 2 H(+) + adenosine 5'-phosphoselenate + 2 glutathione  (intracellular)

73. MNXR20655_i, EC 1.8.4.-
   2 glutathione + an oxidized glutaredoxin ⇌ glutathione disulfide(2-) + a reduced glutaredoxin  (intracellular)

74. MNXR24028_i, EC 1.20.4.1
   H2O + arsenite(1-) + an oxidized glutaredoxin ⇌ a reduced glutaredoxin + arsenate(2-)  (intracellular)
   Genes: MetaCyc_GCV7_3832_MONOMER

75. MNXR37677_i, EC 2.4.2.1
   purine ribonucleoside + arsenate(2-) ⇌ ribose-1-arsenate + purine nucleobase  (intracellular)
   Genes: MetaCyc_GCV7_4934_MONOMER

76. RXN-14029
   a purine 2'-deoxyribonucleoside: + phosphate ⇌ purine nucleobase + 2-deoxy-alpha-D-ribose 1-phosphate(2-)  (intracellular)
   Genes: MetaCyc_GCV7_4934_MONOMER

77. MNXR37237_i, EC 2.4.2.1
   purine ribonucleoside + phosphate ⇌ alpha-D-ribose 1-phosphate(2-) + purine nucleobase  (intracellular)
   Genes: MetaCyc_GCV7_4934_MONOMER

78. MNXR55873_i
   H(+) + ADP + alpha-D-ribose 1,5-bisphosphate ⇌ alpha-D-ribose 1-phosphate(2-) + ATP  (intracellular)

79. MNXR63158_i, EC 2.5.1.18
   glutathione + 4-hydroxynon-2-enal ⇌ 4-hydroxy-2-nonenal-glutathione conjugate  (intracellular)
   Genes: MetaCyc_GCV7_939_MONOMER or MetaCyc_GCV7_1598_MONOMER or MetaCyc_GCV7_2566_MONOMER or MetaCyc_GCV7_2567_MONOMER or MetaCyc_GCV7_3318_MONOMER or MetaCyc_GCV7_3435_MONOMER or MetaCyc_GCV7_3945_MONOMER or MetaCyc_GCV7_1817_MONOMER

80. MNXR20437_i, EC 2.5.1.18
   glutathione + RX ⇌ HX + a glutathione-toxin conjugate  (intracellular)
   Genes: MetaCyc_GCV7_939_MONOMER or MetaCyc_GCV7_1598_MONOMER or MetaCyc_GCV7_2566_MONOMER or MetaCyc_GCV7_2567_MONOMER or MetaCyc_GCV7_3318_MONOMER or MetaCyc_GCV7_3435_MONOMER or MetaCyc_GCV7_3945_MONOMER or MetaCyc_GCV7_1817_MONOMER

81. MNXR61974_i, EC 2.5.1.18
   H(+) + 2,4-dinitrophenyl-S-glutathione + Cl(-) ⇌ 1-chloro-2,4-dinitrobenzene + glutathione  (intracellular)
   Genes: MetaCyc_GCV7_939_MONOMER or MetaCyc_GCV7_1598_MONOMER or MetaCyc_GCV7_2566_MONOMER or MetaCyc_GCV7_2567_MONOMER or MetaCyc_GCV7_3318_MONOMER or MetaCyc_GCV7_3435_MONOMER or MetaCyc_GCV7_3945_MONOMER or MetaCyc_GCV7_1817_MONOMER

82. MNXR23659_i, EC 2.3.2.2
   hypoglycin A + glutathione ⇌ hypoglycin B + L-cysteinylglycine  (intracellular)
   Genes: MetaCyc_GCV7_3751_MONOMER

83. S-(2-Hydroxyacyl)glutathione hydrolase, EC 3.1.2.6
   H2O + S-(2-hydroxyacyl)glutathione ⇌ glutathione + 2-hydroxy carboxylate  (intracellular)
   Genes: MetaCyc_GCV7_209_MONOMER

84. MNXR6719_i, EC 1.1.1.128, 1.1.1.264
   H(+) + NADPH + 5-dehydro-D-gluconate ⇌ L-idonate + NADP(+)  (intracellular)

85. RXN0-7021
   2-dehydro-L-idonate + NADPH + H(+) ⇌ L-idonate + NADP(+)  (intracellular)

86. RXN0-7020
   2,5-didehydro-D-gluconate + NADPH + H(+) ⇌ 2-dehydro-L-idonate + NADP(+)  (intracellular)

87. 5-dehydro-D-gluconate:NADP+ 2-oxidoreductase, EC 1.1.1.-, 1.1.1.215
   H(+) + NADPH + 2,5-didehydro-D-gluconate ⇌ NADP(+) + 5-dehydro-D-gluconate  (intracellular)

88. D-Gluconate:NADP+ 5-oxidoreductase, EC 1.1.1.69
   H(+) + NADPH + 5-dehydro-D-gluconate ⇌ D-gluconate + NADP(+)  (intracellular)
   Genes: MetaCyc_GCV7_3007_MONOMER

89. D-Gluconate:acceptor 2-oxidoreductase, EC 1.1.99.3
   AH2 + 2-dehydro-D-gluconate ⇌ D-gluconate + an oxidized electron acceptor  (intracellular)

90. succinate:acceptor oxidoreductase, EC 1.3.99.1
   AH2 + fumarate(2-) ⇌ succinate(2-) + an oxidized electron acceptor  (intracellular)
   Genes: EC042_0739 or EC042_0740 or EC042_0741 or EC042_0742 or EC042_4627 or EC042_4628 or EC042_4629 or EC042_4630 or MetaCyc_GCV7_4692_MONOMER or MetaCyc_GCV7_4693_MONOMER or MetaCyc_GCV7_4694_MONOMER or MetaCyc_GCV7_4695_MONOMER

91. ammonia monooxygenase, EC 1.14.99.39
   H2O + hydroxylamine + an oxidized electron acceptor ⇌ NH4(+) + AH2 + dioxygen  (intracellular)
   Genes: MetaCyc_GCV7_734_MONOMER

92. MNXR62055_i, EC 1.14.-.-
   H2O + 3-demethylubiquinol-8 + an oxidized electron acceptor ⇌ 5-methoxy-2-methyl-3-octaprenylhydroquinone + AH2 + dioxygen  (intracellular)
   Genes: MetaCyc_GCV7_696_MONOMER

93. MNXR36762_i, EC 2.1.1.201
   H(+) + 5-methoxy-2-methyl-3-octaprenylhydroquinone + S-adenosyl-L-homocysteine ⇌ S-adenosyl-L-methionine + 6-methoxy-2-octaprenylhydroquinone  (intracellular)

94. MNXR36761_i, EC 1.14.13.-
   H2O + NADP(+) + 6-methoxy-2-octaprenylhydroquinone ⇌ H(+) + 2-methoxy-6-(all-trans-octaprenyl)phenol + dioxygen + NADPH  (intracellular)
   Genes: MetaCyc_GCV7_3155_MONOMER

95. MNXR63907_i, EC 1.10.3.10
   8 H(+) + 2 H2O + 2 L-glutamine residue ⇌ 8 H(+) + 2 an ubiquinol + dioxygen  (intracellular)
   Genes: MetaCyc_GCV7_472_MONOMER or MetaCyc_GCV7_473_MONOMER or MetaCyc_GCV7_474_MONOMER or MetaCyc_GCV7_475_MONOMER

96. MNXR63940_i, EC 1.7.99.4
   nitrite + H2O + L-glutamine residue ⇌ an ubiquinol + nitrate  (intracellular)
   Genes: MetaCyc_GCV7_1292_MONOMER or MetaCyc_GCV7_1293_MONOMER or MetaCyc_GCV7_1294_MONOMER or MetaCyc_GCV7_1291_MONOMER or MetaCyc_GCV7_1609_MONOMER or MetaCyc_GCV7_1610_MONOMER or MetaCyc_GCV7_1611_MONOMER or MetaCyc_GCV7_1612_MONOMER or MetaCyc_GCV7_2474_MONOMER

97. MNXR61449_i, EC 1.10.2.2
   2 a reduced c-type cytochrome + L-glutamine residue ⇌ an ubiquinol + 2 ferricytochrome c  (intracellular)

98. MNXR63900_i, EC 1.1.5.3
   L-glutamine residue + sn-glycerol 3-phosphate(2-) ⇌ an ubiquinol + glycerone phosphate  (intracellular)
   Genes: MetaCyc_GCV7_2509_MONOMER or MetaCyc_GCV7_2510_MONOMER or MetaCyc_GCV7_3730_MONOMER

99. MNXR62271_i, EC 1.1.5.5
   ethanol + L-glutamine residue ⇌ an ubiquinol + acetaldehyde  (intracellular)
   Genes: MetaCyc_GCV7_3338_MONOMER

100. MNXR61961_i, EC 1.1.5.2
   beta-D-glucose + L-glutamine residue ⇌ an ubiquinol + D-glucono-1,5-lactone  (intracellular)
   Genes: MetaCyc_GCV7_122_MONOMER

101. MNXR63912_i, EC 1.6.5.3, 1.6.5.9
   H(+) + NADH(2-) + L-glutamine residue ⇌ an ubiquinol + NAD(+)  (intracellular)
   Genes: MetaCyc_GCV7_1092_MONOMER

102. MNXR62045_i, EC 1.6.5.3
   5 H(+) + NADH(2-) + L-glutamine residue ⇌ 4 H(+) + an ubiquinol + NAD(+)  (intracellular)
   Genes: MetaCyc_GCV7_1092_MONOMER

103. MNXR62587_i, EC 1.10.3.10, 1.10.3.11
   5 H(+) + 2 H2O + 2 L-glutamine residue ⇌ 5 H(+) + 2 an ubiquinol + dioxygen  (intracellular)
   Genes: MetaCyc_GCV7_1072_MONOMER or MetaCyc_GCV7_1073_MONOMER

104. MNXR63948_i, EC 1.3.5.2, 1.3.99.11
   (S)-dihydroorotate + L-glutamine residue ⇌ an ubiquinol + orotate  (intracellular)
   Genes: MetaCyc_GCV7_1038_MONOMER

105. MNXR21696_i, EC 2.1.1.64
   H(+) + an ubiquinol + S-adenosyl-L-homocysteine ⇌ S-adenosyl-L-methionine + a demethylated ubiquinol  (intracellular)
   Genes: MetaCyc_GCV7_4270_MONOMER or MetaCyc_GCV7_2499_MONOMER

106. MNXR63990_i, EC 2.8.1.8
   2 5'-deoxyadenosine + 2 L-methionine zwitterion + a [lipoyl-carrier protein] N6-lipoyl-L-lysine ⇌ 2 S-adenosyl-L-methionine + a [lipoyl-carrier protein] N6-octanoyl-L-lysine + 2 hydrogen sulfide  (intracellular)
   Genes: MetaCyc_GCV7_662_MONOMER

107. MNXR63989_i, EC 2.3.1.181
   an octanoyl-[acp] + lipoylprotein ⇌ a [lipoyl-carrier protein] N6-octanoyl-L-lysine + holo-[acyl-carrier protein]  (intracellular)
   Genes: MetaCyc_GCV7_664_MONOMER

108. MNXR62756_i, EC 2.3.1.-
   a [glycine-cleavage complex H protein] N6-octanoyl-L-lysine + lipoylprotein ⇌ a [lipoyl-carrier protein] N6-octanoyl-L-lysine + glycine cleavage system lipoyl carrier  (intracellular)

109. MNXR63877_i
   ATP + octanoate + lipoylprotein ⇌ diphosphate(3-) + AMP + a [lipoyl-carrier protein] N6-octanoyl-L-lysine  (intracellular)

110. 2,3-dihydroxybenzoate:L-serine ligase, EC 6.3.2.14
   3 H(+) + 6 diphosphate(3-) + 6 AMP + enterobactin ⇌ 6 ATP + 3 2,3-dihydroxybenzoate + 3 L-serine  (intracellular)
   Genes: MetaCyc_GCV7_622_MONOMER

111. MNXR20176_i, EC 6.3.4.15
   a biotinylated [BCCP monomer] + diphosphate(3-) + AMP ⇌ a [biotin-carboxyl-carrier protein monomer] + ATP + biotin  (intracellular)
   Genes: MetaCyc_GCV7_4407_MONOMER

112. MNXR63936_i, EC 1.-.-.-
   thioredoxin + biotinate sulfoxide ⇌ thioredoxin disulfide + H2O + biotin  (intracellular)
   Genes: MetaCyc_GCV7_3901_MONOMER

113. MNXR61474_i, EC 1.8.4.12
   thioredoxin + a protein-L-methionine-(R)-S-oxide ⇌ thioredoxin disulfide + H2O + L-methionine zwitterion  (intracellular)
   Genes: MetaCyc_GCV7_4759_MONOMER or MetaCyc_GCV7_1957_MONOMER

114. MNXR24120_i, EC 2.4.99.17
   2 H(+) + an epoxyqueuosine34 in tRNA + adenine + L-methionine zwitterion ⇌ a 7-aminomethyl-7-deazaguanosine34 in tRNA + S-adenosyl-L-methionine  (intracellular)
   Genes: MetaCyc_GCV7_445_MONOMER

115. MNXR63854_i, EC 2.4.2.29
   7-ammoniomethyl-7-deazaguanine + a guanine34 in tRNA ⇌ a 7-aminomethyl-7-deazaguanosine34 in tRNA + guanine  (intracellular)
   Genes: MetaCyc_GCV7_446_MONOMER

116. MNXR62085_i, EC 2.4.2.29
   H(+) + queuine + a guanine34 in tRNA ⇌ guanine + queuosine at position 34 of a tRNA  (intracellular)
   Genes: MetaCyc_GCV7_446_MONOMER

117. MNXR49556_i
   an epoxyqueuosine34 in tRNA ⇌ queuosine at position 34 of a tRNA  (intracellular)

118. MNXR24172_i, EC 3.2.2.1
   H2O + guanosine ⇌ aldehydo-D-ribose + guanine  (intracellular)

119. MNXR62121_i, EC 3.2.2.8
   H(+) + H2O + pyrimidine nucleoside ⇌ aldehydo-D-ribose + pyrimidine nucleobase  (intracellular)
   Genes: MetaCyc_GCV7_2421_MONOMER

120. MNXR62118_i, EC 2.7.1.15
   H(+) + ADP + D-ribose 5-phosphate ⇌ aldehydo-D-ribose + ATP  (intracellular)
   Genes: MetaCyc_GCV7_4185_MONOMER

121. MNXR6175_i, EC 3.2.2.3
   H2O + uridine ⇌ uracil + aldehydo-D-ribose  (intracellular)

122. MNXR24255_i
   beta-D-ribose ⇌ aldehydo-D-ribose  (intracellular)

123. MNXR5507_i, EC 3.2.2.-
   H2O + cytidine ⇌ aldehydo-D-ribose + cytosine  (intracellular)

124. MNXR20082_i, EC 3.2.2.7
   H2O + adenosine ⇌ adenine + aldehydo-D-ribose  (intracellular)

125. ATP:3'-dephospho-CoA 5-triphosphoribosyltransferase, EC 2.7.8.25
   adenine + 2'-(5''-triphosphoribosyl)-3'-dephospho-CoA ⇌ ATP + 3'-dephospho-CoA(2-)  (intracellular)
   Genes: MetaCyc_GCV7_648_MONOMER

126. MNXR24377_i, EC 1.14.11.33
   CO(2) + adenine + succinate(2-) + acetaldehyde ⇌ 1-ethyladenine + 2-oxoglutarate + dioxygen  (intracellular)
   Genes: MetaCyc_GCV7_2480_MONOMER

127. MNXR61625_i
   CoA + 2-oxoglutarate + NAD(+) ⇌ NADH(2-) + CO(2) + succinyl-CoA  (intracellular)

128. MNXR61980_i, EC 2.3.1.46
   CoA + O-succinyl-L-homoserinate(1-) ⇌ L-homoserine zwitterion + succinyl-CoA  (intracellular)
   Genes: MetaCyc_GCV7_4445_MONOMER

129. MNXR61879_i, EC 2.3.1.109
   H(+) + CoA + N(2)-(3-carboxylatopropionyl)-L-arginine(1-) ⇌ L-argininium(1+) + succinyl-CoA  (intracellular)
   Genes: MetaCyc_GCV7_1925_MONOMER

130. MNXR63343_i, EC 2.3.1.109
   H(+) + N(2)-succinyl-L-ornithinate(1-) + CoA ⇌ L-ornithinium(1+) + succinyl-CoA  (intracellular)
   Genes: MetaCyc_GCV7_1925_MONOMER

131. MNXR64187_i, EC 6.2.1.5
   ADP + phosphate + succinyl-CoA ⇌ CoA + succinate(2-) + ATP  (intracellular)
   Genes: MetaCyc_GCV7_748_MONOMER or MetaCyc_GCV7_747_MONOMER

132. R02508, EC 2.5.1.48
   H(+) + succinate(2-) + cystathionine ⇌ L-cysteine zwitterion + O-succinyl-L-homoserinate(1-)  (intracellular)
   Genes: EC042_4313

133. MNXR21031_i
   (5-hydroxyindol-3-yl)acetaldehyde + L-cysteine zwitterion ⇌ 5-hydroxyindole thiazolidine carboxylate + H2O  (intracellular)

134. MNXR49832_i, EC 2.8.1.7
   L-cysteine zwitterion + a [ThiI sulfur-carrier protein]-L-cysteine ⇌ a [ThiI sulfur-carrier protein]-S-sulfanylcysteine + L-alanine zwitterion  (intracellular)
   Genes: MetaCyc_GCV7_1860_MONOMER or MetaCyc_GCV7_2766_MONOMER

135. MNXR24016_i
   a ThiI sulfur-carrier protein + AMP + a thiocarboxy-adenylated-[ThiS-Protein] ⇌ a [ThiI sulfur-carrier protein]-S-sulfanylcysteine + a carboxy-adenylated-[ThiS sulfur-carrier protein]  (intracellular)

136. MNXR24150_i, EC 4.4.1.-
   H2O + 3-sulfino-L-alanine ⇌ L-alanine zwitterion + HSO(3)(-)  (intracellular)
   Genes: MetaCyc_GCV7_3046_MONOMER

137. MNXR62633_i, EC 2.8.1.7
   H(+) + L-cysteine zwitterion + a sulfur acceptor ⇌ L-alanine zwitterion + S-sulfanyl-[acceptor]  (intracellular)
   Genes: MetaCyc_GCV7_1860_MONOMER or MetaCyc_GCV7_2766_MONOMER

138. MNXR55404_i, EC 1.14.14.5
   H(+) + H2O + glycolaldehyde + flavin mononucleotide + HSO(3)(-) ⇌ 2-hydroxyethane-1-sulfonate + FMNH2 + dioxygen  (intracellular)
   Genes: MetaCyc_GCV7_1035_MONOMER

139. MNXR23444_i, EC 1.14.99.40
   H(+) + NADH(2-) + FMNH2 + dioxygen ⇌ 5,6-dimethylbenzimidazole + D-erythrose 4-phosphate(2-) + unknown + NAD(+)  (intracellular)

140. MNXR24134_i
   selenophosphate + tRNA containing 5-methylaminomethyl-2-thiouridylate ⇌ tRNA containing 5-methylaminomethyl-2-selenouridine + unknown  (intracellular)
   Genes: MetaCyc_GCV7_547_MONOMER

141. galactitol-1-phosphate:NAD+ oxidoreductase, EC 1.1.1.251
   H(+) + NADH(2-) + L-tagatofuranose 6-phosphate(2-) ⇌ galactitol 1-phosphate + NAD(+)  (intracellular)
   Genes: MetaCyc_GCV7_2353_MONOMER

142. MNXR62610_i, EC 1.1.1.35
   H(+) + NADH(2-) + 3-oxodecanoyl-CoA ⇌ (S)-3-hydroxydecanoyl-CoA + NAD(+)  (intracellular)
   Genes: MetaCyc_GCV7_2605_MONOMER or MetaCyc_GCV7_4281_MONOMER

143. MNXR62629_i, EC 1.1.1.35
   H(+) + NADH(2-) + 3-oxohexanoyl-CoA ⇌ (S)-3-hydroxyhexanoyl-CoA + NAD(+)  (intracellular)
   Genes: MetaCyc_GCV7_2605_MONOMER or MetaCyc_GCV7_4281_MONOMER

144. MNXR21331_i, EC 1.1.1.35
   H(+) + NADH(2-) + 4-hydroxybenzoyl-acetyl-CoA ⇌ 3-(4-hydroxyphenyl)-3-hydroxy-propionyl-CoA + NAD(+)  (intracellular)
   Genes: MetaCyc_GCV7_2605_MONOMER or MetaCyc_GCV7_4281_MONOMER

145. MNXR22345_i, EC 1.1.1.35
   H(+) + NADH(2-) + 3-[(3aS,4S,5R,7aS)-5-hydroxy-7a-methyl-1-oxo-octahydro-1H-inden-4-yl]-3-oxopropanoyl-CoA ⇌ NAD(+) + 3-[(3aS,4S,5R,7aS)-5-hydroxy-7a-methyl-1-oxo-octahydro-1H-inden-4-yl]-3-hydroxypropanoyl-CoA  (intracellular)
   Genes: MetaCyc_GCV7_2605_MONOMER or MetaCyc_GCV7_4281_MONOMER

146. MNXR22344_i, EC 4.2.1.-
   H2O + (2E)-3-[(3aS,4S,5R,7aS)-5-hydroxy-7a-methyl-1-oxo-octahydro-1H-inden-4-yl]prop-2-enoyl-CoA ⇌ 3-[(3aS,4S,5R,7aS)-5-hydroxy-7a-methyl-1-oxo-octahydro-1H-inden-4-yl]-3-hydroxypropanoyl-CoA  (intracellular)

147. MNXR62429_i, EC 1.1.1.35
   H(+) + NADH(2-) + acetoacetyl-CoA ⇌ (S)-3-hydroxybutanoyl-CoA(4-) + NAD(+)  (intracellular)
   Genes: MetaCyc_GCV7_2605_MONOMER or MetaCyc_GCV7_4281_MONOMER

148. MNXR22324_i, EC 1.1.1.35
   H(+) + NADH(2-) + 3,22-dioxochol-4-en-24-oyl-CoA ⇌ NAD(+) + 22-hydroxy-3-oxochol-4-en-24-oyl-CoA  (intracellular)
   Genes: MetaCyc_GCV7_2605_MONOMER or MetaCyc_GCV7_4281_MONOMER

149. MNXR61444_i, EC 1.1.1.211, 1.1.1.35
   H(+) + NADH(2-) + 3-oxo-fatty acyl-CoA(4-) ⇌ a (3S)-3-hydroxyacyl-CoA + NAD(+)  (intracellular)
   Genes: MetaCyc_GCV7_2605_MONOMER or MetaCyc_GCV7_4281_MONOMER

150. MNXR20333_i, EC 4.2.1.17, 4.2.1.74
   H2O + a trans-2-enoyl-CoA ⇌ a (3S)-3-hydroxyacyl-CoA  (intracellular)

151. MNXR20609_i, EC 5.1.2.3
   a (3R)-3-hydroxyacyl-CoA ⇌ a (3S)-3-hydroxyacyl-CoA  (intracellular)

152. MNXR22320_i, EC 1.1.1.35
   H(+) + NADH(2-) + 3,24-dioxocholest-4-en-26-oyl-CoA ⇌ NAD(+) + 24-hydroxy-3-oxocholest-4-en-26-oyl-CoA  (intracellular)
   Genes: MetaCyc_GCV7_2605_MONOMER or MetaCyc_GCV7_4281_MONOMER

153. 3alpha,7alpha,12alpha-Trihydroxy-5beta-cholanate:NAD+ 7-oxidoreductase, EC 1.1.1.159
   H(+) + NADH(2-) + 3alpha,12alpha-dihydroxy-7-oxo-5beta-cholanate ⇌ cholate + NAD(+)  (intracellular)
   Genes: MetaCyc_GCV7_1799_MONOMER

154. MNXR21502_i, EC 1.1.1.-
   H(+) + NADH(2-) + 3-dehydrocholate ⇌ cholate + NAD(+)  (intracellular)

155. 3alpha,7alpha,12alpha-trihydroxy-5beta-cholanate:NADP+ 12-oxidoreductase, EC 1.1.1.176
   H(+) + 3alpha,7alpha-dihydroxy-12-oxo-5beta-cholanate + NADPH ⇌ cholate + NADP(+)  (intracellular)

156. Ferredoxin:NADP+ oxidoreductase, EC 1.18.1.2
   H(+) + 2 reduced ferredoxin + NADP(+) ⇌ 2 oxidized ferredoxin + NADPH  (intracellular)
   Genes: MetaCyc_GCV7_4357_MONOMER